Metabolic pathways - Desulfurispirillum indicum (part 2 of 3)
KEGG pathway din01100
Organism: Desulfurispirillum indicum (Prokaryotes > Bacteria > Chrysiogenota > Desulfurispirillum)
Projected from a reference pathway through KEGG orthologs, so not all of it need apply to this organism.
Only part of this genome's gene assignments is listed here.

[Menaquinone biosynthesis, modified futalosine pathway (module M00931, partly present)]
4. Dehypoxanthine futalosine <=> Cyclic dehypoxanthine futalosine. Dehypoxanthine futalosine + S-Adenosyl-L-methionine <=> Cyclic dehypoxanthine futalosine + 5'-Deoxyadenosine + L-Methionine (R08588, EC 1.21.98.1). Catalysed by cyclic dehypoxanthinyl futalosine synthase: Selin_1837.
5. Cyclic dehypoxanthine futalosine <=> 1,4-Dihydroxy-6-naphthoate. Cyclic dehypoxanthine futalosine <=> 1,4-Dihydroxy-6-naphthoate + Glycerone (R08589, EC 4.1.99.29). Catalysed by 5,8-dihydroxy-2-naphthoate synthase: Selin_1733.

[Serine biosynthesis, glycerate-3P => serine (module M00020, partly present)]
1. 3-Phospho-D-glycerate <=> 3-Phosphonooxypyruvate. 3-Phospho-D-glycerate + NAD+ <=> 3-Phosphonooxypyruvate + NADH + H+ (R01513, EC 1.1.1.95). Catalysed by D-3-phosphoglycerate dehydrogenase / 2-oxoglutarate reductase: Selin_0361.
2. 3-Phosphonooxypyruvate <=> O-Phospho-L-serine. Reaction R04173.
3. O-Phospho-L-serine <=> L-Serine. O-Phospho-L-serine + H2O <=> L-Serine + Orthophosphate (R00582, EC 3.1.3.3). Catalysed by phosphoserine / homoserine phosphotransferase: Selin_2402.

[Propanoyl-CoA metabolism, propanoyl-CoA => succinyl-CoA (module M00741, partly present)]
1. Propanoyl-CoA <=> (S)-Methylmalonyl-CoA. Reaction R01859.
2. (S)-Methylmalonyl-CoA <=> (R)-Methylmalonyl-CoA. (R)-Methylmalonyl-CoA <=> (S)-Methylmalonyl-CoA (R02765, EC 5.1.99.1). Catalysed by methylmalonyl-CoA/ethylmalonyl-CoA epimerase: Selin_0290.
3. (R)-Methylmalonyl-CoA <=> Succinyl-CoA (R00833, EC 5.4.99.2). Catalysed by methylmalonyl-CoA mutase: Selin_2360.

[Glycogen degradation, glycogen => glucose-6P (module M00855, partly present)]
1. Starch <=> D-Glucose 1-phosphate. Starch + Orthophosphate <=> Amylose + D-Glucose 1-phosphate (R02111, EC 2.4.1.1). Catalysed by glycogen phosphorylase: Selin_0576.
2. D-Glucose 1-phosphate <=> D-Glucose 6-phosphate (R08639, EC 5.4.2.2). Catalysed by phosphomannomutase / phosphoglucomutase: Selin_2216.

[UDP-GalNAcA biosynthesis, UDP-GlcNAc => UDP-GalNAcA (module M01036, partly present)]
1. UDP-N-acetyl-alpha-D-glucosamine <=> UDP-N-acetyl-2-amino-2-deoxy-D-glucuronate. Reaction R00421.
2. UDP-N-acetyl-2-amino-2-deoxy-D-glucuronate <=> UDP-N-acetyl-D-galactosaminuronic acid (R08706, EC 5.1.3.45). Catalysed by UDP-N-acetylglucosamine/UDP-N-acetyl-alpha-D-glucosaminouronate 4-epimerase: Selin_2274.
3. From the substrate of step 1: UDP-N-acetyl-alpha-D-glucosamine <=> UDP-N-acetyl-D-galactosamine (R00418, EC 5.1.3.7). Catalysed by UDP-N-acetylglucosamine/UDP-N-acetyl-alpha-D-glucosaminouronate 4-epimerase: Selin_2274.
4. UDP-N-acetyl-D-galactosamine <=> UDP-N-acetyl-D-galactosaminuronic acid. Reaction R06894.

[Further reactions]
* Acetoacetyl-[acp] <=> (3R)-3-Hydroxybutanoyl-[acyl-carrier protein]. (3R)-3-Hydroxybutanoyl-[acyl-carrier protein] + NADP+ <=> Acetoacetyl-[acp] + NADPH + H+ (R04533, EC 1.1.1.100). Catalysed by 3-oxoacyl-[acyl-carrier protein] reductase: Selin_0580.
* (3R)-3-Hydroxybutanoyl-[acyl-carrier protein] <=> But-2-enoyl-[acyl-carrier protein]. (3R)-3-Hydroxybutanoyl-[acyl-carrier protein] <=> But-2-enoyl-[acyl-carrier protein] + H2O (R04428, EC 4.2.1.59). Catalysed by 3-hydroxyacyl-[acyl-carrier-protein] dehydratase: Selin_0491.
* 3-Oxohexanoyl-[acp] <=> (3R)-3-Hydroxyhexanoyl-[acyl-carrier protein]. (3R)-3-Hydroxyhexanoyl-[acyl-carrier protein] + NADP+ <=> 3-Oxohexanoyl-[acp] + NADPH + H+ (R04953, EC 1.1.1.100). Catalysed by 3-oxoacyl-[acyl-carrier protein] reductase: Selin_0580.
* (3R)-3-Hydroxyhexanoyl-[acyl-carrier protein] <=> trans-Hex-2-enoyl-[acp]. (3R)-3-Hydroxyhexanoyl-[acyl-carrier protein] <=> trans-Hex-2-enoyl-[acp] + H2O (R04954, EC 4.2.1.59). Catalysed by 3-hydroxyacyl-[acyl-carrier-protein] dehydratase: Selin_0491.
* 3-Oxooctanoyl-[acp] <=> (3R)-3-Hydroxyoctanoyl-[acyl-carrier protein]. (3R)-3-Hydroxyoctanoyl-[acyl-carrier protein] + NADP+ <=> 3-Oxooctanoyl-[acp] + NADPH + H+ (R04536, EC 1.1.1.100). Catalysed by 3-oxoacyl-[acyl-carrier protein] reductase: Selin_0580.
* (3R)-3-Hydroxyoctanoyl-[acyl-carrier protein] <=> trans-Oct-2-enoyl-[acp]. (3R)-3-Hydroxyoctanoyl-[acyl-carrier protein] <=> trans-Oct-2-enoyl-[acp] + H2O (R04537, EC 4.2.1.59). Catalysed by 3-hydroxyacyl-[acyl-carrier-protein] dehydratase: Selin_0491.
* 3-Oxodecanoyl-[acp] <=> (3R)-3-Hydroxydecanoyl-[acyl-carrier protein]. (3R)-3-Hydroxydecanoyl-[acyl-carrier protein] + NADP+ <=> 3-Oxodecanoyl-[acp] + NADPH (R04534, EC 1.1.1.100). Catalysed by 3-oxoacyl-[acyl-carrier protein] reductase: Selin_0580.
* (3R)-3-Hydroxydecanoyl-[acyl-carrier protein] <=> trans-Dec-2-enoyl-[acp]. (3R)-3-Hydroxydecanoyl-[acyl-carrier protein] <=> trans-Dec-2-enoyl-[acp] + H2O (R04535, EC 4.2.1.59). Catalysed by 3-hydroxyacyl-[acyl-carrier-protein] dehydratase: Selin_0491.
* 3-Oxododecanoyl-[acp] <=> (3R)-3-Hydroxydodecanoyl-[acyl-carrier protein]. (3R)-3-Hydroxydodecanoyl-[acyl-carrier protein] + NADP+ <=> 3-Oxododecanoyl-[acp] + NADPH + H+ (R04964, EC 1.1.1.100). Catalysed by 3-oxoacyl-[acyl-carrier protein] reductase: Selin_0580.
* (3R)-3-Hydroxydodecanoyl-[acyl-carrier protein] <=> trans-Dodec-2-enoyl-[acp]. (3R)-3-Hydroxydodecanoyl-[acyl-carrier protein] <=> trans-Dodec-2-enoyl-[acp] + H2O (R04965, EC 4.2.1.59). Catalysed by 3-hydroxyacyl-[acyl-carrier-protein] dehydratase: Selin_0491.
* 3-Oxotetradecanoyl-[acp] <=> (3R)-3-Hydroxytetradecanoyl-[acyl-carrier protein]. (3R)-3-Hydroxytetradecanoyl-[acyl-carrier protein] + NADP+ <=> 3-Oxotetradecanoyl-[acp] + NADPH + H+ (R04566, EC 1.1.1.100). Catalysed by 3-oxoacyl-[acyl-carrier protein] reductase: Selin_0580.
* (3R)-3-Hydroxytetradecanoyl-[acyl-carrier protein] <=> trans-Tetradec-2-enoyl-[acp]. (3R)-3-Hydroxytetradecanoyl-[acyl-carrier protein] <=> trans-Tetradec-2-enoyl-[acp] + H2O (R04568, EC 4.2.1.59). Catalysed by 3-hydroxyacyl-[acyl-carrier-protein] dehydratase: Selin_0491.
* 3-Oxohexadecanoyl-[acp] <=> (3R)-3-Hydroxypalmitoyl-[acyl-carrier protein]. (3R)-3-Hydroxypalmitoyl-[acyl-carrier protein] + NADP+ <=> 3-Oxohexadecanoyl-[acp] + NADPH + H+ (R04543, EC 1.1.1.100). Catalysed by 3-oxoacyl-[acyl-carrier protein] reductase: Selin_0580.
* (3R)-3-Hydroxypalmitoyl-[acyl-carrier protein] <=> trans-Hexadec-2-enoyl-[acp]. (3R)-3-Hydroxypalmitoyl-[acyl-carrier protein] <=> trans-Hexadec-2-enoyl-[acp] + H2O (R04544, EC 4.2.1.59). Catalysed by 3-hydroxyacyl-[acyl-carrier-protein] dehydratase: Selin_0491.
* 3-Oxopalmitoyl-CoA <=> Tetradecanoyl-CoA + Acetyl-CoA. Tetradecanoyl-CoA + Acetyl-CoA <=> CoA + 3-Oxopalmitoyl-CoA (R03991, EC 2.3.1.16). Catalysed by acetyl-CoA acyltransferase: Selin_1408.
* 3-Oxotetradecanoyl-CoA <=> Lauroyl-CoA + Acetyl-CoA. Lauroyl-CoA + Acetyl-CoA <=> CoA + 3-Oxotetradecanoyl-CoA (R03858, EC 2.3.1.16). Catalysed by acetyl-CoA acyltransferase: Selin_1408.
* 3-Oxododecanoyl-CoA <=> Decanoyl-CoA + Acetyl-CoA. Decanoyl-CoA + Acetyl-CoA <=> CoA + 3-Oxododecanoyl-CoA (R04742, EC 2.3.1.16). Catalysed by acetyl-CoA acyltransferase: Selin_1408.
* 3-Oxodecanoyl-CoA <=> Octanoyl-CoA + Acetyl-CoA. Octanoyl-CoA + Acetyl-CoA <=> CoA + 3-Oxodecanoyl-CoA (R03778, EC 2.3.1.16). Catalysed by acetyl-CoA acyltransferase: Selin_1408.
* 3-Oxooctanoyl-CoA <=> Hexanoyl-CoA + Acetyl-CoA. Hexanoyl-CoA + Acetyl-CoA <=> CoA + 3-Oxooctanoyl-CoA (R04747, EC 2.3.1.16). Catalysed by acetyl-CoA acyltransferase: Selin_1408.
* Hexanoyl-CoA <=> trans-Hex-2-enoyl-CoA. Hexanoyl-CoA + FAD <=> trans-Hex-2-enoyl-CoA + FADH2 (R04751, EC 1.3.8.1). Catalysed by butyryl-CoA dehydrogenase: Selin_1396.
* 3-Oxohexanoyl-CoA <=> Butanoyl-CoA + Acetyl-CoA. Acetyl-CoA + Butanoyl-CoA <=> CoA + 3-Oxohexanoyl-CoA (R01177, EC 2.3.1.16, 2.3.1.9). Catalysed by acetyl-CoA C-acetyltransferase: Selin_1399; acetyl-CoA acyltransferase: Selin_1408.
* Butanoyl-CoA <=> Crotonoyl-CoA. Butanoyl-CoA + FAD <=> FADH2 + Crotonoyl-CoA (R01175, EC 1.3.8.1). Catalysed by butyryl-CoA dehydrogenase: Selin_1396.
* Crotonoyl-CoA <=> (S)-3-Hydroxybutanoyl-CoA. (S)-3-Hydroxybutanoyl-CoA <=> Crotonoyl-CoA + H2O (R03026, EC 4.2.1.150). Catalysed by short-chain-enoyl-CoA hydratase: Selin_1397.
* Acetoacetyl-CoA <=> Acetyl-CoA. 2 Acetyl-CoA <=> CoA + Acetoacetyl-CoA (R00238, EC 2.3.1.16, 2.3.1.9). Catalysed by acetyl-CoA C-acetyltransferase: Selin_1399; acetyl-CoA acyltransferase: Selin_1408.
* Acetyl-CoA <=> Malonyl-CoA. ATP + Acetyl-CoA + HCO3- <=> ADP + Orthophosphate + Malonyl-CoA (R00742, EC 6.4.1.2). Catalysed by acetyl-CoA carboxylase, biotin carboxylase subunit: Selin_1582; acetyl-CoA carboxylase carboxyl transferase subunit alpha: Selin_2042; acetyl-CoA carboxylase carboxyl transferase subunit beta: Selin_1656; acetyl-CoA carboxylase biotin carboxyl carrier protein: Selin_1581.
* Propenoyl-CoA <=> Propanoyl-CoA. Propanoyl-CoA + NADP+ <=> Propenoyl-CoA + NADPH + H+ (R00919, EC 1.3.1.-). Catalysed by acrylyl-CoA reductase (NADPH): Selin_1980.
* 3-Oxo-OPC8-CoA <=> OPC6-CoA. OPC6-CoA + Acetyl-CoA <=> CoA + 3-Oxo-OPC8-CoA (R07891, EC 2.3.1.16). Catalysed by acetyl-CoA acyltransferase: Selin_1408.
* 3-Oxo-OPC6-CoA <=> OPC4-CoA. OPC4-CoA + Acetyl-CoA <=> CoA + 3-Oxo-OPC6-CoA (R07895, EC 2.3.1.16). Catalysed by acetyl-CoA acyltransferase: Selin_1408.
* 3-Oxo-OPC4-CoA <=> (+)-7-Isojasmonic acid CoA. (+)-7-Isojasmonic acid CoA + Acetyl-CoA <=> CoA + 3-Oxo-OPC4-CoA (R07899, EC 2.3.1.16). Catalysed by acetyl-CoA acyltransferase: Selin_1408.
* 2-Oxoglutarate + Acetyl-CoA <=> (R)-2-Hydroxybutane-1,2,4-tricarboxylate. Acetyl-CoA + H2O + 2-Oxoglutarate <=> (R)-2-Hydroxybutane-1,2,4-tricarboxylate + CoA (R00271, EC 2.3.3.14). Catalysed by homocitrate synthase NifV: Selin_2077.
* (2S)-Ethylmalonyl-CoA <=> (2R)-Ethylmalonyl-CoA (R09979, EC 5.1.99.1). Catalysed by methylmalonyl-CoA/ethylmalonyl-CoA epimerase: Selin_0290.
* 2-Oxoglutarate <=> L-Glutamate. L-Glutamate + NADP+ + H2O <=> 2-Oxoglutarate + Ammonia + NADPH + H+ (R00248, EC 1.4.1.13, 1.4.1.4). Catalysed by glutamate dehydrogenase (NADP+): Selin_0863; glutamate synthase (NADPH) large chain: Selin_0764, Selin_1388.
* D-Erythrose 4-phosphate + Glycerone phosphate <=> Sedoheptulose 1,7-bisphosphate. Sedoheptulose 1,7-bisphosphate <=> Glycerone phosphate + D-Erythrose 4-phosphate (R01829, EC 4.1.2.13). Catalysed by fructose-bisphosphate aldolase, class II: Selin_0599.
* Dihydropteroate <=> Dihydrofolate. ATP + Dihydropteroate + L-Glutamate <=> ADP + Orthophosphate + Dihydrofolate (R02237, EC 6.3.2.12, 6.3.2.17). Catalysed by dihydrofolate synthase / folylpolyglutamate synthase: Selin_0553.
* S-Methyl-5-thio-D-ribose 1-phosphate <=> S-Methyl-5-thio-D-ribulose 1-phosphate (R04420, EC 5.3.1.23). Catalysed by methylthioribose-1-phosphate isomerase: Selin_0147.
* Cobalt-sirohydrochlorin <=> Cobalt-factor III. Cobalt-sirohydrochlorin + S-Adenosyl-L-methionine <=> Cobalt-factor III + S-Adenosyl-L-homocysteine (R05808, EC 2.1.1.151). Catalysed by precorrin-2/cobalt-factor-2 C20-methyltransferase: Selin_1686.
* Cobyrinate <=> Cob(II)yrinate a,c diamide. Cobyrinate + 2 L-Glutamine + 2 ATP + 2 H2O <=> Cob(II)yrinate a,c diamide + 2 L-Glutamate + 2 ADP + 2 Orthophosphate (R05815, EC 6.3.5.11). Catalysed by cobyrinic acid a,c-diamide synthase: Selin_1689.
* 5'-Phosphoribosyl-N-formylglycinamide <=> 2-(Formamido)-N1-(5'-phosphoribosyl)acetamidine. ATP + 5'-Phosphoribosyl-N-formylglycinamide + L-Glutamine + H2O <=> ADP + Orthophosphate + 2-(Formamido)-N1-(5'-phosphoribosyl)acetamidine + L-Glutamate (R04463, EC 6.3.5.3). Catalysed by phosphoribosylformylglycinamidine synthase subunit PurQ / glutaminase: Selin_1786.
* 1-(5-Phospho-D-ribosyl)-5-amino-4-imidazolecarboxylate <=> 1-(5'-Phosphoribosyl)-5-amino-4-(N-succinocarboxamide)-imidazole. ATP + 1-(5-Phospho-D-ribosyl)-5-amino-4-imidazolecarboxylate + L-Aspartate <=> ADP + Orthophosphate + 1-(5'-Phosphoribosyl)-5-amino-4-(N-succinocarboxamide)-imidazole (R04591, EC 6.3.2.6). Catalysed by phosphoribosylaminoimidazole-succinocarboxamide synthase: Selin_1784.
* 1-(5'-Phosphoribosyl)-5-amino-4-(N-succinocarboxamide)-imidazole <=> 1-(5'-Phosphoribosyl)-5-amino-4-imidazolecarboxamide. 1-(5'-Phosphoribosyl)-5-amino-4-(N-succinocarboxamide)-imidazole <=> Fumarate + 1-(5'-Phosphoribosyl)-5-amino-4-imidazolecarboxamide (R04559, EC 4.3.2.2). Catalysed by adenylosuccinate lyase: Selin_2455.
* Precorrin 2 <=> Precorrin 3A. S-Adenosyl-L-methionine + Precorrin 2 <=> S-Adenosyl-L-homocysteine + Precorrin 3A + H+ (R03948, EC 2.1.1.130). Catalysed by precorrin-2/cobalt-factor-2 C20-methyltransferase: Selin_1686.
* Hydrogenobyrinate <=> Hydrogenobyrinate a,c diamide. Hydrogenobyrinate + 2 L-Glutamine + 2 ATP + 2 H2O <=> Hydrogenobyrinate a,c diamide + 2 Orthophosphate + 2 L-Glutamate + 2 ADP (R05224, EC 6.3.5.9). Catalysed by cobyrinic acid a,c-diamide synthase: Selin_1689.
* 3-(Imidazol-4-yl)-2-oxopropyl phosphate <=> L-Histidinol phosphate. L-Histidinol phosphate + 2-Oxoglutarate <=> 3-(Imidazol-4-yl)-2-oxopropyl phosphate + L-Glutamate (R03243, EC 2.6.1.9). Catalysed by histidinol-phosphate aminotransferase: Selin_0722, Selin_1653.
* L-Histidinol <=> L-Histidinal. L-Histidinol + NAD+ <=> L-Histidinal + NADH + H+ (R03012, EC 1.1.1.23). Catalysed by histidinol dehydrogenase: Selin_1974.
* L-Histidinal <=> L-Histidine. L-Histidinal + H2O + NAD+ <=> L-Histidine + NADH + H+ (R01163, EC 1.1.1.23). Catalysed by histidinol dehydrogenase: Selin_1974.
* Glycine <=> L-Serine. 5,10-Methylenetetrahydrofolate + Glycine + H2O <=> Tetrahydrofolate + L-Serine (R00945, EC 2.1.2.1). Catalysed by glycine hydroxymethyltransferase: Selin_1095.
* UDP-3-O-(3-hydroxytetradecanoyl)-N-acetylglucosamine <=> UDP-3-O-(3-hydroxytetradecanoyl)-D-glucosamine. UDP-3-O-(3-hydroxytetradecanoyl)-N-acetylglucosamine + H2O <=> UDP-3-O-(3-hydroxytetradecanoyl)-D-glucosamine + Acetate (R04587, EC 3.5.1.108). Catalysed by UDP-3-O-[3-hydroxymyristoyl] N-acetylglucosamine deacetylase: Selin_1667.
* UDP-2,3-bis(3-hydroxytetradecanoyl)glucosamine + Lipid X <=> Lipid A disaccharide. UDP-2,3-bis(3-hydroxytetradecanoyl)glucosamine + Lipid X <=> UDP + Lipid A disaccharide (R04606, EC 2.4.1.182). Catalysed by lipid-A-disaccharide synthase: Selin_1080.
* KDO2-lipid IVA <=> Lauroyl-KDO2-lipid IV(A). Dodecanoyl-[acyl-carrier protein] + KDO2-lipid IVA <=> Lauroyl-KDO2-lipid IV(A) + Acyl-carrier protein (R05146, EC 2.3.1.241). Catalysed by Kdo2-lipid IVA lauroyltransferase/acyltransferase: Selin_1022.
* alpha-D-Glucose 6-phosphate <=> beta-D-Glucose 6-phosphate (R02739, EC 5.3.1.9). Catalysed by glucose-6-phosphate isomerase: Selin_1312.
* L-Glutamate <=> L-Glutamyl-tRNA(Glu). tRNA(Glu) + L-Glutamate + ATP <=> L-Glutamyl-tRNA(Glu) + Diphosphate + AMP (R05578, EC 6.1.1.24). Catalysed by nondiscriminating glutamyl-tRNA synthetase: Selin_0902.
* (S)-4-Amino-5-oxopentanoate <=> 5-Aminolevulinate. 5-Aminolevulinate <=> (S)-4-Amino-5-oxopentanoate (R02272, EC 5.4.3.8). Catalysed by glutamate-1-semialdehyde 2,1-aminomutase: Selin_0498, Selin_0871.
* Glycine <=> Ammonia. Glycine + Tetrahydrofolate + NAD+ <=> 5,10-Methylenetetrahydrofolate + Ammonia + CO2 + NADH + H+ (R01221, EC 1.4.1.27). Catalysed by dihydrolipoyl dehydrogenase: Selin_0110.
* 3-Ketoglutaryl-[acp] methyl ester <=> 3-Hydroxyglutaryl-[acp] methyl ester. 3-Ketoglutaryl-[acp] methyl ester + NADPH + H+ <=> 3-Hydroxyglutaryl-[acp] methyl ester + NADP+ (R10116, EC 1.1.1.100). Catalysed by 3-oxoacyl-[acyl-carrier protein] reductase: Selin_0580.
* 3-Hydroxyglutaryl-[acp] methyl ester <=> Enoylglutaryl-[acp] methyl ester. 3-Hydroxyglutaryl-[acp] methyl ester <=> Enoylglutaryl-[acp] methyl ester + H2O (R10117, EC 4.2.1.59). Catalysed by 3-hydroxyacyl-[acyl-carrier-protein] dehydratase: Selin_0491.
* 3-Ketopimeloyl-[acp] methyl ester <=> 3-Hydroxypimeloyl-[acp] methyl ester. 3-Ketopimeloyl-[acp] methyl ester + NADPH + H+ <=> 3-Hydroxypimeloyl-[acp] methyl ester + NADP+ (R10120, EC 1.1.1.100). Catalysed by 3-oxoacyl-[acyl-carrier protein] reductase: Selin_0580.
* 3-Hydroxypimeloyl-[acp] methyl ester <=> Enoylpimeloyl-[acp] methyl ester. 3-Hydroxypimeloyl-[acp] methyl ester <=> Enoylpimeloyl-[acp] methyl ester + H2O (R10121, EC 4.2.1.59). Catalysed by 3-hydroxyacyl-[acyl-carrier-protein] dehydratase: Selin_0491.
* D-Ribulose 1-phosphate <=> Glycerone phosphate. D-Ribulose 1-phosphate <=> Glycerone phosphate + Glycolaldehyde (R12696, EC 4.1.2.17). Catalysed by L-fuculose-phosphate aldolase: Selin_2508.
* Riboflavin <=> FMN. ATP + Riboflavin <=> ADP + FMN (R00549, EC 2.7.1.26). Catalysed by riboflavin kinase / FMN adenylyltransferase: Selin_0362.
* FMN <=> FAD. ATP + FMN <=> Diphosphate + FAD (R00161, EC 2.7.7.2). Catalysed by riboflavin kinase / FMN adenylyltransferase: Selin_0362.
* 1-Deoxy-D-xylulose 5-phosphate + Iminoglycine + Thiocarboxy-[sulfur-carrier protein] <=> 2-[(2R,5Z)-2-Carboxy-4-methylthiazol-5(2H)-ylidene]ethyl phosphate. 1-Deoxy-D-xylulose 5-phosphate + Iminoglycine + Thiocarboxy-[sulfur-carrier protein] <=> 2-[(2R,5Z)-2-Carboxy-4-methylthiazol-5(2H)-ylidene]ethyl phosphate + Sulfur-carrier protein + 2 H2O (R10247, EC 2.8.1.10). Catalysed by thiazole synthase: Selin_1516.
* Demethylmenaquinol <=> Menaquinol. Demethylmenaquinol + S-Adenosyl-L-methionine <=> Menaquinol + S-Adenosyl-L-homocysteine (R09736, EC 2.1.1.163). Catalysed by demethylmenaquinone methyltransferase / 2-methoxy-6-polyprenyl-1,4-benzoquinol methylase: Selin_1324.
* 4-Hydroxy-3-polyprenylbenzoate <=> 2-Polyprenylphenol. 2-Polyprenylphenol + CO2 <=> 4-Hydroxy-3-polyprenylbenzoate (R04985, EC 4.1.1.98). Catalysed by 4-hydroxy-3-polyprenylbenzoate decarboxylase: Selin_1878.
* 2-Methoxy-6-all-trans-polyprenyl-1,4-benzoquinol <=> 5-Methoxy-2-methyl-3-(all-trans-polyprenyl)benzene-1,4-diol. S-Adenosyl-L-methionine + 2-Methoxy-6-all-trans-polyprenyl-1,4-benzoquinol <=> S-Adenosyl-L-homocysteine + 5-Methoxy-2-methyl-3-(all-trans-polyprenyl)benzene-1,4-diol (R09737, EC 2.1.1.201). Catalysed by demethylmenaquinone methyltransferase / 2-methoxy-6-polyprenyl-1,4-benzoquinol methylase: Selin_1324.
* L-Aspartate 4-semialdehyde <=> (2S,4S)-4-Hydroxy-2,3,4,5-tetrahydrodipicolinate. L-Aspartate 4-semialdehyde + Pyruvate <=> (2S,4S)-4-Hydroxy-2,3,4,5-tetrahydrodipicolinate + H2O (R10147, EC 4.3.3.7). Catalysed by 4-hydroxy-tetrahydrodipicolinate synthase: Selin_0049.
* 2,3,4,5-Tetrahydrodipicolinate <=> N-Succinyl-2-L-amino-6-oxoheptanedioate. Succinyl-CoA + 2,3,4,5-Tetrahydrodipicolinate + H2O <=> CoA + N-Succinyl-2-L-amino-6-oxoheptanedioate (R04365, EC 2.3.1.117). Catalysed by 2,3,4,5-tetrahydropyridine-2,6-dicarboxylate N-succinyltransferase: Selin_0761.
* N-Succinyl-2-L-amino-6-oxoheptanedioate <=> N-Succinyl-LL-2,6-diaminoheptanedioate. N-Succinyl-LL-2,6-diaminoheptanedioate + 2-Oxoglutarate <=> N-Succinyl-2-L-amino-6-oxoheptanedioate + L-Glutamate (R04475, EC 2.6.1.17). Catalysed by acetylornithine/N-succinyldiaminopimelate aminotransferase: Selin_1899.
* N-Succinyl-LL-2,6-diaminoheptanedioate <=> LL-2,6-Diaminoheptanedioate. N-Succinyl-LL-2,6-diaminoheptanedioate + H2O <=> Succinate + LL-2,6-Diaminoheptanedioate (R02734, EC 3.5.1.18). Catalysed by succinyl-diaminopimelate desuccinylase: Selin_2308.
* L-Homoserine <=> O-Phospho-L-homoserine. ATP + L-Homoserine <=> ADP + O-Phospho-L-homoserine (R01771, EC 2.7.1.39). Catalysed by phosphoserine / homoserine phosphotransferase: Selin_2402.
* Adenosyl cobyrinate a,c diamide <=> Adenosyl cobyrinate hexaamide. Adenosyl cobyrinate a,c diamide + 4 L-Glutamine + 4 ATP + 4 H2O <=> Adenosyl cobyrinate hexaamide + 4 L-Glutamate + 4 Orthophosphate + 4 ADP (R05225, EC 6.3.5.10). Catalysed by adenosylcobyric acid synthase: Selin_1687.
* Adenosyl cobinamide <=> Adenosyl cobinamide phosphate. Adenosyl cobinamide + ATP <=> Adenosyl cobinamide phosphate + ADP (R05221, EC 2.7.1.156). Catalysed by adenosylcobinamide kinase / adenosylcobinamide-phosphate guanylyltransferase: Selin_2102.
* Adenosyl cobinamide <=> Adenosyl cobinamide phosphate. Adenosyl cobinamide + GTP <=> Adenosyl cobinamide phosphate + GDP (R06558, EC 2.7.1.156). Catalysed by adenosylcobinamide kinase / adenosylcobinamide-phosphate guanylyltransferase: Selin_2102.
* Adenosyl cobinamide phosphate <=> Adenosine-GDP-cobinamide. Adenosyl cobinamide phosphate + GTP <=> Adenosine-GDP-cobinamide + Diphosphate (R05222, EC 2.7.7.62). Catalysed by adenosylcobinamide kinase / adenosylcobinamide-phosphate guanylyltransferase: Selin_2102.
* Phenylacetic acid <=> Phenylacetyl-CoA. ATP + Phenylacetic acid + CoA <=> AMP + Diphosphate + Phenylacetyl-CoA (R02539, EC 6.2.1.30). Catalysed by phenylacetate-CoA ligase: Selin_0919.
* (3S)-3-Hydroxyadipyl-CoA <=> 3-Oxoadipyl-CoA. (3S)-3-Hydroxyadipyl-CoA + NAD+ <=> 3-Oxoadipyl-CoA + NADH + H+ (R06941, EC 1.1.1.157). Catalysed by 3-hydroxybutyryl-CoA dehydrogenase: Selin_1398.
* 3-Oxoadipyl-CoA <=> Succinyl-CoA. Succinyl-CoA + Acetyl-CoA <=> CoA + 3-Oxoadipyl-CoA (R00829, EC 2.3.1.16). Catalysed by acetyl-CoA acyltransferase: Selin_1408.
* Quinolinate <=> Nicotinate D-ribonucleotide. Nicotinate D-ribonucleotide + Diphosphate + CO2 <=> Quinolinate + 5-Phospho-alpha-D-ribose 1-diphosphate (R03348, EC 2.4.2.19). Catalysed by nicotinate-nucleotide pyrophosphorylase (carboxylating): Selin_1059.
* Nicotinate D-ribonucleotide <=> Deamino-NAD+. ATP + Nicotinate D-ribonucleotide <=> Diphosphate + Deamino-NAD+ (R03005, EC 2.7.7.18). Catalysed by nicotinate-nucleotide adenylyltransferase: Selin_1165.
* (Z)-But-2-ene-1,2,3-tricarboxylate <=> (2S,3R)-3-Hydroxybutane-1,2,3-tricarboxylate. (2S,3R)-3-Hydroxybutane-1,2,3-tricarboxylate <=> (Z)-But-2-ene-1,2,3-tricarboxylate + H2O (R04425, EC 4.2.1.99). Catalysed by aconitate hydratase 2 / 2-methylisocitrate dehydratase: Selin_2462.
* L-Leucine <=> 4-Methyl-2-oxopentanoate. L-Leucine + 2-Oxoglutarate <=> 4-Methyl-2-oxopentanoate + L-Glutamate (R01090, EC 2.6.1.42). Catalysed by branched-chain amino acid aminotransferase: Selin_1615.
* D-Glyceraldehyde 3-phosphate + Pyruvate <=> 1-Deoxy-D-xylulose 5-phosphate. Pyruvate + D-Glyceraldehyde 3-phosphate <=> 1-Deoxy-D-xylulose 5-phosphate + CO2 (R05636, EC 2.2.1.7). Catalysed by 1-deoxy-D-xylulose-5-phosphate synthase: Selin_1626.
* 4-(Cytidine 5'-diphospho)-2-C-methyl-D-erythritol <=> 2-Phospho-4-(cytidine 5'-diphospho)-2-C-methyl-D-erythritol. 4-(Cytidine 5'-diphospho)-2-C-methyl-D-erythritol + ATP <=> 2-Phospho-4-(cytidine 5'-diphospho)-2-C-methyl-D-erythritol + ADP (R05634, EC 2.7.1.148). Catalysed by 4-diphosphocytidyl-2-C-methyl-D-erythritol kinase: Selin_1323.
* Oxaloacetate <=> L-Aspartate. L-Aspartate + 2-Oxoglutarate <=> Oxaloacetate + L-Glutamate (R00355, EC 2.6.1.1). Catalysed by aspartate aminotransferase: Selin_0632.
* Pyruvate <=> L-Alanine. L-Alanine + 2-Oxoglutarate <=> Pyruvate + L-Glutamate (R00258, EC 2.6.1.2). Catalysed by alanine-synthesizing transaminase: Selin_2265.
* CO2 <=> Formylmethanofuran. Formylmethanofuran + 2 Oxidized ferredoxin + H2O <=> Methanofuran + 2 Reduced ferredoxin + CO2 + 2 H+ (R03015, EC 1.2.7.12). Catalysed by formylmethanofuran dehydrogenase subunit E: Selin_2190.
* N-Acetyl-L-citrulline <=> L-Citrulline. N-Acetyl-L-citrulline + H2O <=> Acetate + L-Citrulline (R09107, EC 3.5.1.16). Catalysed by acetylornithine deacetylase: Selin_1849.
* Nitrogen <=> Ammonia. 16 ATP + Nitrogen + 8 Reduced ferredoxin + 8 H+ + 16 H2O <=> 16 Orthophosphate + 16 ADP + 8 Oxidized ferredoxin + 2 Ammonia + Hydrogen (R05185, EC 1.18.6.1). Catalysed by nitrogenase molybdenum-iron protein alpha chain: Selin_0691.
* Phosphoenolpyruvate + D-Erythrose 4-phosphate <=> 2-Dehydro-3-deoxy-D-arabino-heptonate 7-phosphate. Phosphoenolpyruvate + D-Erythrose 4-phosphate + H2O <=> 2-Dehydro-3-deoxy-D-arabino-heptonate 7-phosphate + Orthophosphate (R01826, EC 2.5.1.54). Catalysed by 3-deoxy-7-phosphoheptulonate synthase: Selin_1344.
* CO2 <=> CO. CO + H2O + 2 Oxidized ferredoxin <=> CO2 + 2 Reduced ferredoxin + 2 H+ (R07157, EC 1.2.7.4). Catalysed by anaerobic carbon-monoxide dehydrogenase catalytic subunit: Selin_2012.
* IMP <=> Inosine. IMP + H2O <=> Inosine + Orthophosphate (R01126, EC 3.1.3.5). Catalysed by 5'/3'-nucleotidase: Selin_1076.
* AMP <=> Adenosine. AMP + H2O <=> Adenosine + Orthophosphate (R00183, EC 3.1.3.5). Catalysed by 5'/3'-nucleotidase: Selin_1076.
* 7,8-Dihydroneopterin 3'-triphosphate <=> 6-Pyruvoyltetrahydropterin. 7,8-Dihydroneopterin 3'-triphosphate <=> 6-Pyruvoyltetrahydropterin + Triphosphate (R04286, EC 4.2.3.12). Catalysed by 6-pyruvoyltetrahydropterin/6-carboxytetrahydropterin synthase: Selin_0500.
* (2R)-3-Sulfolactate <=> 3-Sulfopyruvate. (2R)-3-Sulfolactate + NAD+ <=> 3-Sulfopyruvate + NADH + H+ (R07136, EC 1.1.1.37). Catalysed by malate dehydrogenase: Selin_2133.
* L-Aspartate 4-semialdehyde <=> L-2,4-Diaminobutanoate. L-Glutamate + L-Aspartate 4-semialdehyde <=> 2-Oxoglutarate + L-2,4-Diaminobutanoate (R06977, EC 2.6.1.76). Catalysed by diaminobutyrate-2-oxoglutarate transaminase: Selin_1017.
* ADP-D-glycero-beta-D-manno-heptose <=> ADP-L-glycero-beta-D-manno-heptose (R05176, EC 5.1.3.20). Catalysed by ADP-L-glycero-D-manno-heptose 6-epimerase: Selin_1770.
* L-Tyrosine <=> 3-(4-Hydroxyphenyl)pyruvate. L-Tyrosine + 2-Oxoglutarate <=> 3-(4-Hydroxyphenyl)pyruvate + L-Glutamate (R00734, EC 2.6.1.1, 2.6.1.9). Catalysed by aspartate aminotransferase: Selin_0632; histidinol-phosphate aminotransferase: Selin_0722, Selin_1653.
* Propanoyl-CoA <=> Propenoyl-CoA. Electron-transferring flavoprotein + Propanoyl-CoA <=> Reduced electron-transferring flavoprotein + Propenoyl-CoA (R04432, EC 1.3.8.1). Catalysed by butyryl-CoA dehydrogenase: Selin_1396.
* UDP-2-acetamido-2-deoxy-alpha-D-ribo-hex-3-uluronate <=> UDP-2-acetamido-3-amino-2,3-dideoxy-alpha-D-glucuronate. UDP-2-acetamido-2-deoxy-alpha-D-ribo-hex-3-uluronate + L-Glutamate <=> UDP-2-acetamido-3-amino-2,3-dideoxy-alpha-D-glucuronate + 2-Oxoglutarate (R10141, EC 2.6.1.98). Catalysed by UDP-2-acetamido-2-deoxy-ribo-hexuluronate aminotransferase: Selin_0715.
* N6-(1,2-Dicarboxyethyl)-AMP <=> AMP. N6-(1,2-Dicarboxyethyl)-AMP <=> Fumarate + AMP (R01083, EC 4.3.2.2). Catalysed by adenylosuccinate lyase: Selin_2455.
* L-Arginine <=> Agmatine. L-Arginine <=> Agmatine + CO2 (R00566, EC 4.1.1.19). Catalysed by arginine decarboxylase: Selin_1155.
* Sulfate <=> Adenylyl sulfate. ATP + Sulfate <=> Diphosphate + Adenylyl sulfate (R00529, EC 2.7.7.4). Catalysed by sulfate adenylyltransferase subunit 1: Selin_0958; sulfate adenylyltransferase subunit 2: Selin_0957.
* Dihydrolipoylprotein <=> Lipoylprotein. Dihydrolipoylprotein + NAD+ <=> Lipoylprotein + NADH + H+ (R03815, EC 1.8.1.4). Catalysed by dihydrolipoyl dehydrogenase: Selin_0110.
